# Cardiolipin Biosynthesis CL(a-13:0/i-17:0/i-13:0/i-22:0) (SMP0047010, PW047916)

Organism: Homo sapiens
Category: Disease

## Reactions and transport
1. NADH + Dihydroxyacetone phosphate + Hydrogen Ion => NAD + Glycerol 3-phosphate; catalysed by Glycerol-3-phosphate dehydrogenase [NAD(+)], cytoplasmic (GPD1)
2. Anteisotridecanoyl-CoA + Glycerol 3-phosphate => Coenzyme A + LPA(a-13:0/0:0); catalysed by Glycerol-3-phosphate acyltransferase 1, mitochondrial (GPAM)
3. Isoheptadecanoyl-CoA + LPA(a-13:0/0:0) => Coenzyme A + PA(a-13:0/i-17:0); catalysed by 1-acyl-sn-glycerol-3-phosphate acyltransferase epsilon (AGPAT5)
4. Cytidine triphosphate + PA(a-13:0/i-17:0) => CDP-DG(a-13:0/i-17:0) + Pyrophosphate; catalysed by Phosphatidate cytidylyltransferase 2 (CDS2); EC 2.7.7.41
5. CDP-DG(a-13:0/i-17:0) + Glycerol 3-phosphate => Cytidine monophosphate + PGP(a-13:0/i-17:0); catalysed by CDP-diacylglycerol--glycerol-3-phosphate 3-phosphatidyltransferase, mitochondrial (PGS1); EC 2.7.8.5
6. Water + PGP(a-13:0/i-17:0) => Phosphate + PG(a-13:0/i-17:0); catalysed by Phosphatidylglycerophosphatase and protein-tyrosine phosphatase 1 (PTPMT1)
7. CDP-DG(i-13:0/i-22:0) + PG(a-13:0/i-17:0) => Cytidine monophosphate + CL(a-13:0/i-17:0/i-13:0/i-22:0); catalysed by Cardiolipin synthase (CRLS1)

## Linked pathways
Glycolysis via Dihydroxyacetone phosphate

## Proteins
Phosphatidate cytidylyltransferase 2 (CDS2, O95674); Cardiolipin synthase (CRLS1, Q9UJA2); CDP-diacylglycerol--glycerol-3-phosphate 3-phosphatidyltransferase, mitochondrial (PGS1, Q32NB8); Glycerol-3-phosphate acyltransferase 1, mitochondrial (GPAM, Q9HCL2); Glycerol-3-phosphate dehydrogenase [NAD(+)], cytoplasmic (GPD1, P21695); Phosphatidylglycerophosphatase and protein-tyrosine phosphatase 1 (PTPMT1, Q8WUK0); 1-acyl-sn-glycerol-3-phosphate acyltransferase epsilon (AGPAT5, Q9NUQ2)

## Metabolites
Anteisotridecanoyl-CoA; CDP-DG(a-13:0/i-17:0); CDP-DG(i-13:0/i-22:0); CL(a-13:0/i-17:0/i-13:0/i-22:0); Coenzyme A; Cytidine monophosphate; Cytidine triphosphate; Dihydroxyacetone phosphate; Glycerol 3-phosphate; Hydrogen Ion; Isoheptadecanoyl-CoA; LPA(a-13:0/0:0); NAD; NADH; PA(a-13:0/i-17:0); PG(a-13:0/i-17:0); PGP(a-13:0/i-17:0); Phosphate; Pyrophosphate; Water

## Description
Cardiolipin (CL) is an important component of the inner mitochondrial membrane where it constitutes about 20% of the total lipid composition. It is essential for the optimal function of numerous enzymes that are involved in mitochondrial energy metabolism. (Wikipedia) Cardiolipin biosynthesis occurs mainly in the mitochondria, but there also exists an alternative synthesis route for CDP-diacylglycerol that takes place in the endoplasmic reticulum. This second route may supplement this pathway. All membrane-localized enzymes are coloured dark green in the image. First, dihydroxyacetone phosphate (or glycerone phosphate) from glycolysis is used by the cytosolic enzyme glycerol-3-phosphate dehydrogenase [NAD(+)] to synthesize sn-glycerol 3-phosphate. Second, the mitochondrial outer membrane enzyme glycerol-3-phosphate acyltransferase esterifies an acyl-group to the sn-1 position of sn-glycerol 3-phosphate to form 1-acyl-sn-glycerol 3-phosphate (lysophosphatidic acid or LPA). Third, the enzyme 1-acyl-sn-glycerol-3-phosphate acyltransferase converts LPA into phosphatidic acid (PA or 1,2-diacyl-sn-glycerol 3-phosphate) by esterifying an acyl-group to the sn-2 position of the glycerol backbone. PA is then transferred to the inner mitochondrial membrane to continue cardiolipin synthesis. Fourth, magnesium-dependent phosphatidate cytidylyltransferase catalyzes the conversion of PA into CDP-diacylglycerol. Fifth, CDP-diacylglycerol--glycerol-3-phosphate 3-phosphatidyltransferase synthesizes phosphatidylglycerophosphate (PGP). Sixth, phosphatidylglycerophosphatase and protein-tyrosine phosphatase dephosphorylates PGP to form phosphatidylglycerol (PG). Last, cardiolipin synthase catalyzes the synthesis of cardiolipin by transferring a phosphatidyl group from a second CDP-diacylglycerol to PG. It requires a divalent metal cation cofactor. Newly synthesized cardiolipins undergo remodeling, a process carried out by the enzyme tafazzin. A mutated tafazzin gene disrupts this post-synthetic remodeling and causes Barth syndrome (BTHS), an X-linked human disease (PMID: 16973164). BTHS patients seem to lack acyl specificity and consequently, many potential cardiolipin species can exist (PMID: 16226238).

## References
PMID 16678169, PMID 21173190, PMID 22409430, PMID 18238778, PMID 16460752, PMID 24549054, PMID 7772607, PMID 14702039, PMID 17974005